Phosphatidylcholine Biosynthesis PC(20:4(5Z,8Z,11Z,14Z)/22:5(4Z,7Z,10Z,13Z,16Z)) (SMP0070346, PW071362)

Organism: Mus musculus
Category: Metabolic
Propagated by homology from PW015603

Summary
Phosphatidylcholines (PC) are a class of phospholipids that incorporate a phosphocholine headgroup into a diacylglycerol backbone. They are the most abundant phospholipid in eukaryotic cell membranes and has both structural and signalling roles. In eukaryotes, there exist two phosphatidylcholine biosynthesis pathways: the Kennedy pathway and the methylation pathway. The Kennedy pathway begins with the direct phosphorylation of free choline into phosphocholine followed by conversion into CDP-choline and subsequently phosphatidylcholine. It is the major synthesis route in animals. The methylation pathway involves the 3 successive methylations of phosphatidylethanolamine to form phosphatidylcholine. The first reaction of the Kennedy pathway involves the cytosol-localized enzyme choline/ethanolamine kinase catalyzing the conversion of choline into phosphocholine. Second, choline-phosphate cytidylyltransferase, localized to the endoplasmic reticulum membrane, catalyzes the conversion of phosphocholine to CDP-choline. Last, choline/ethanolaminephosphotransferase catalyzes phosphatidylcholine biosynthesis from CDP-choline. It requires either magnesium or manganese ions as cofactors. A parallel Kennedy pathway forms phosphatidylethanolamine from ethanolamine - the only difference being a different enzyme, ethanolamine-phosphate cytidylyltransferase, catalyzing the second step. Phosphatidylethanolamine is also synthesized from phosphatidylserine in the mitochondrial membrane by phosphatidylserine decarboxylase. Phosphatidylethanolamine funnels into the methylation pathway in which phosphatidylethanolamine N-methyltransferase (PEMT) then catalyzes three sequential N-methylation steps to convert phosphatidylethanolamine to phosphatidylcholine. PEMT uses S-adenosyl-L-methionine as a methyl donor.

Steps
1. PS(20:4(5Z,8Z,11Z,14Z)/22:5(4Z,7Z,10Z,13Z,16Z)) => PE(20:4(5Z,8Z,11Z,14Z)/22:5(4Z,7Z,10Z,13Z,16Z)) + Carbon dioxide; enzyme: Phosphatidylserine decarboxylase proenzyme, mitochondrial (Pisd)
2. Transport: PE(20:4(5Z,8Z,11Z,14Z)/22:5(4Z,7Z,10Z,13Z,16Z)) [Endoplasmic Reticulum Membrane] => PE(20:4(5Z,8Z,11Z,14Z)/22:5(4Z,7Z,10Z,13Z,16Z)) [Mitochondrial membrane]
3. Transport: PE(20:4(5Z,8Z,11Z,14Z)/22:5(4Z,7Z,10Z,13Z,16Z)) [Mitochondrial Inner Membrane] => PE(20:4(5Z,8Z,11Z,14Z)/22:5(4Z,7Z,10Z,13Z,16Z)) [Mitochondrial membrane]
4. PE(20:4(5Z,8Z,11Z,14Z)/22:5(4Z,7Z,10Z,13Z,16Z)) + S-Adenosylmethionine => S-Adenosylhomocysteine + PE-NMe(20:4(5Z,8Z,11Z,14Z)/22:5(4Z,7Z,10Z,13Z,16Z)); enzyme: Phosphatidylethanolamine N-methyltransferase (Pemt)
5. PE-NMe(20:4(5Z,8Z,11Z,14Z)/22:5(4Z,7Z,10Z,13Z,16Z)) + S-Adenosylmethionine => S-Adenosylhomocysteine + PE-NMe2(20:4(5Z,8Z,11Z,14Z)/22:5(4Z,7Z,10Z,13Z,16Z)); enzyme: Phosphatidylethanolamine N-methyltransferase (Pemt); EC 2.1.1.71
6. PE-NMe2(20:4(5Z,8Z,11Z,14Z)/22:5(4Z,7Z,10Z,13Z,16Z)) + S-Adenosylmethionine => PC(20:4(5Z,8Z,11Z,14Z)/22:5(4Z,7Z,10Z,13Z,16Z)) + S-Adenosylhomocysteine; enzyme: Phosphatidylethanolamine N-methyltransferase (Pemt); EC 2.1.1.71
7. Transport: PC(20:4(5Z,8Z,11Z,14Z)/22:5(4Z,7Z,10Z,13Z,16Z)) [Endoplasmic Reticulum Membrane] => PC(20:4(5Z,8Z,11Z,14Z)/22:5(4Z,7Z,10Z,13Z,16Z)) [Mitochondrial membrane]
8. Ethanolamine + Adenosine triphosphate => Adenosine diphosphate + Hydrogen Ion + O-Phosphoethanolamine; enzyme: Choline kinase alpha (Chka); EC 2.7.1.82
9. Cytidine triphosphate + O-Phosphoethanolamine => CDP-Ethanolamine + Pyrophosphate; enzyme: Ethanolamine-phosphate cytidylyltransferase (Pcyt2); EC 2.7.7.14
10. CDP-Ethanolamine + DG(20:4(5Z,8Z,11Z,14Z)/22:5(4Z,7Z,10Z,13Z,16Z)/0:0) => Cytidine monophosphate + PE(20:4(5Z,8Z,11Z,14Z)/22:5(4Z,7Z,10Z,13Z,16Z)); enzyme: Choline/ethanolaminephosphotransferase 1 (Cept1)
11. Choline + Adenosine triphosphate => Adenosine diphosphate + Phosphorylcholine; enzyme: Choline kinase alpha (Chka)
12. Cytidine triphosphate + Phosphorylcholine => CDP-Choline + Pyrophosphate; enzyme: Choline-phosphate cytidylyltransferase A (Pcyt1a); EC 2.7.7.15
13. DG(20:4(5Z,8Z,11Z,14Z)/22:5(4Z,7Z,10Z,13Z,16Z)/0:0) + CDP-Choline => Cytidine monophosphate + PC(20:4(5Z,8Z,11Z,14Z)/22:5(4Z,7Z,10Z,13Z,16Z)) + Hydrogen Ion; enzyme: Choline/ethanolaminephosphotransferase 1 (Cept1)

Proteins
Choline-phosphate cytidylyltransferase A (Pcyt1a, P49586); Ethanolamine-phosphate cytidylyltransferase (Pcyt2, Q922E4); Choline kinase alpha (Chka, O54804); Choline/ethanolaminephosphotransferase 1 (Cept1, Q8BGS7); Phosphatidylethanolamine N-methyltransferase (Pemt, Q61907); Phosphatidylserine decarboxylase proenzyme, mitochondrial (Pisd, Q8BSF4)

Metabolites
Adenosine diphosphate; Adenosine triphosphate; CDP-Choline; CDP-Ethanolamine; Carbon dioxide; Choline; Cytidine monophosphate; Cytidine triphosphate; DG(20:4(5Z,8Z,11Z,14Z)/22:5(4Z,7Z,10Z,13Z,16Z)/0:0); Ethanolamine; Hydrogen Ion; O-Phosphoethanolamine; PC(20:4(5Z,8Z,11Z,14Z)/22:5(4Z,7Z,10Z,13Z,16Z)); PE(20:4(5Z,8Z,11Z,14Z)/22:5(4Z,7Z,10Z,13Z,16Z)); PE-NMe(20:4(5Z,8Z,11Z,14Z)/22:5(4Z,7Z,10Z,13Z,16Z)); PE-NMe2(20:4(5Z,8Z,11Z,14Z)/22:5(4Z,7Z,10Z,13Z,16Z)); PS(20:4(5Z,8Z,11Z,14Z)/22:5(4Z,7Z,10Z,13Z,16Z)); Phosphorylcholine; Pyrophosphate; S-Adenosylhomocysteine; S-Adenosylmethionine